# Streptomycin biosynthesis - Erythrobacter sp. KY5
KEGG pathway erk00521
Organism: Erythrobacter sp. KY5 (Prokaryotes > Bacteria > Alphaproteobacteria > Erythrobacter)
Genes are placed on KEGG's reference pathway by orthology. The organism may not use every step.
Only part of this genome's gene assignments is listed here.
Class: Metabolism > Biosynthesis of other secondary metabolites

[dTDP-L-Rha biosynthesis, Glc-1P => dTDP-L-Rha (module M00793, complete in this genome)]
1) D-Glucose 1-phosphate => dTDP-glucose. dTTP + D-Glucose 1-phosphate <=> Diphosphate + dTDP-glucose (R02328, EC 2.7.7.24). Catalysed by glucose-1-phosphate thymidylyltransferase: rfbA (CD351_04505).
2) dTDP-glucose => dTDP-4-oxo-6-deoxy-D-glucose. dTDP-glucose <=> dTDP-4-oxo-6-deoxy-D-glucose + H2O (R06513, EC 4.2.1.46). Catalysed by dTDP-glucose 4,6-dehydratase: rfbB (CD351_04490).
3) dTDP-4-oxo-6-deoxy-D-glucose <=> dTDP-4-dehydro-beta-L-rhamnose (R06514, EC 5.1.3.13). Catalysed by dTDP-4-dehydrorhamnose 3,5-epimerase: rfbC (CD351_04500).
4) dTDP-4-dehydro-beta-L-rhamnose => dTDP-L-rhamnose. dTDP-L-rhamnose + NADP+ <=> dTDP-4-dehydro-beta-L-rhamnose + NADPH + H+ (R02777, EC 1.1.1.133). Catalysed by dTDP-4-dehydrorhamnose reductase: rfbD (CD351_04495).

[Further reactions]
- 1D-myo-Inositol 3-phosphate => myo-Inositol. 1D-myo-Inositol 3-phosphate + H2O <=> myo-Inositol + Orthophosphate (R01187, EC 3.1.3.25). Catalysed by myo-inositol-1(or 4)-monophosphatase: CD351_01610, CD351_09180.
- D-Glucose => D-Glucose 6-phosphate. ATP + D-Glucose <=> ADP + D-Glucose 6-phosphate (R00299, EC 2.7.1.2). Catalysed by glucokinase: CD351_05190.

[Modules complete in this genome]
- dTDP-L-Rha biosynthesis, Glc-1P => dTDP-L-Rha (M00793)
